Glutathione metabolism - Salmonella enterica subsp. enterica serovar Typhimurium U288
KEGG pathway setu00480
Organism: Salmonella enterica subsp. enterica serovar Typhimurium U288 (Prokaryotes > Bacteria > Enterobacteria > Salmonella)
The steps and any description are KEGG's general ones. This genome's genes are matched to them by orthology.
Only part of this genome's gene assignments is listed here.
Class: Metabolism > Metabolism of other amino acids

## Glutathione biosynthesis, glutamate => glutathione (module M00118, complete in this genome)
Step 1: L-Glutamate => gamma-L-Glutamyl-L-cysteine. ATP + L-Glutamate + L-Cysteine <=> ADP + Orthophosphate + gamma-L-Glutamyl-L-cysteine (R00894, EC 6.3.2.2). Catalysed by glutamate---cysteine ligase: STU288_14265; glutamate---cysteine ligase / carboxylate-amine ligase: STU288_11460.
Step 2: gamma-L-Glutamyl-L-cysteine => Glutathione. ATP + gamma-L-Glutamyl-L-cysteine + Glycine <=> ADP + Orthophosphate + Glutathione (R00497, EC 6.3.2.3). Catalysed by glutathione synthase: STU288_15665.

## Further reactions
5-Oxoproline => L-Glutamate. ATP + 5-Oxoproline + 2 H2O <=> ADP + Orthophosphate + L-Glutamate (R00251, EC 3.5.2.9). Catalysed by 5-oxoprolinase (ATP-hydrolysing) subunit A: STU288_10830; 5-oxoprolinase (ATP-hydrolysing) subunit B: STU288_10840; 5-oxoprolinase (ATP-hydrolysing) subunit C: STU288_10835.
NADPH + Glutathione disulfide => NADP+ + Glutathione. 2 Glutathione + NADP+ <=> Glutathione disulfide + NADPH + H+ (R00115, EC 1.8.1.7). Catalysed by glutathione reductase (NADPH): STU288_18170.
Glutathione => Glutathione disulfide. Hydrogen peroxide + 2 Glutathione <=> Glutathione disulfide + 2 H2O (R00274, EC 1.11.1.9). Catalysed by glutathione peroxidase: btuE (STU288_03025).
Glutathione => Cys-Gly + L-Glutamate. Glutathione + H2O <=> Cys-Gly + L-Glutamate (R00494, EC 3.4.19.13). Catalysed by gamma-glutamyltranspeptidase / glutathione hydrolase: ggt (STU288_17945).
Cys-Gly => Glycine + L-Cysteine. Cys-Gly + H2O <=> L-Cysteine + Glycine (R00899, EC 3.4.11.1, 3.4.11.2, 3.4.11.23). Catalysed by leucyl aminopeptidase: STU288_22455; aminopeptidase N: pepN (STU288_01630); PepB aminopeptidase: STU288_09040.
Glutathione + L-Amino acid => (5-L-Glutamyl)-L-amino acid + Cys-Gly. Glutathione + L-Amino acid <=> Cys-Gly + (5-L-Glutamyl)-L-amino acid (R01262, EC 2.3.2.2). Catalysed by gamma-glutamyltranspeptidase / glutathione hydrolase: ggt.
Spermidine + Glutathione => Glutathionylspermidine. ATP + Glutathione + Spermidine <=> ADP + Orthophosphate + Glutathionylspermidine (R01917, EC 6.3.1.8). Catalysed by glutathionylspermidine amidase/synthetase: STU288_15895.
Glutathionylspermidine => Spermidine + Glutathione. Glutathionylspermidine + H2O <=> Glutathione + Spermidine (R01918, EC 3.5.1.78). Catalysed by glutathionylspermidine amidase/synthetase: STU288_15895.
RX + Glutathione => R-S-Glutathione. RX + Glutathione <=> Halide + R-S-Glutathione (R03522, EC 2.5.1.18). Catalysed by glutathione S-transferase: STU288_03570, STU288_08125, STU288_10090, STU288_21420.
R-S-Glutathione => R-S-Cysteinylglycine + L-Glutamate. R-S-Glutathione + H2O <=> R-S-Cysteinylglycine + L-Glutamate (R03916, EC 2.3.2.2). Catalysed by gamma-glutamyltranspeptidase / glutathione hydrolase: ggt.
R-S-Cysteinylglycine => S-Substituted L-cysteine + Glycine. R-S-Cysteinylglycine + H2O <=> S-Substituted L-cysteine + Glycine (R04951, EC 3.4.11.1, 3.4.11.2, 3.4.11.23). Catalysed by leucyl aminopeptidase: STU288_22455; aminopeptidase N: pepN; PepB aminopeptidase: STU288_09040.
NADP+ => NADPH. Isocitrate + NADP+ <=> 2-Oxoglutarate + CO2 + NADPH + H+ (R00267, EC 1.1.1.42). Catalysed by isocitrate dehydrogenase: STU288_02525.
NADP+ => NADPH. 6-Phospho-D-gluconate + NADP+ <=> D-Ribulose 5-phosphate + CO2 + NADPH + H+ (R01528, EC 1.1.1.44). Catalysed by 6-phosphogluconate dehydrogenase: STU288_06790.
NADP+ => NADPH. beta-D-Glucose 6-phosphate + NADP+ <=> D-Glucono-1,5-lactone 6-phosphate + NADPH + H+ (R02736, EC 1.1.1.363, 1.1.1.49). Catalysed by glucose-6-phosphate 1-dehydrogenase: STU288_05830.
L-Ornithine => Putrescine. L-Ornithine <=> Putrescine + CO2 (R00670, EC 4.1.1.17). Catalysed by ornithine decarboxylase: STU288_10900, STU288_15760.
Putrescine => Spermidine. S-Adenosylmethioninamine + Putrescine <=> 5'-Methylthioadenosine + Spermidine (R01920, EC 2.5.1.16). Catalysed by spermidine synthase: STU288_00840.
Cadaverine => Aminopropylcadaverine. S-Adenosylmethioninamine + Cadaverine <=> 5'-Methylthioadenosine + Aminopropylcadaverine (R08359, EC 2.5.1.16). Catalysed by spermidine synthase: STU288_00840.

## Modules complete in this genome
Glutathione biosynthesis, glutamate => glutathione (M00118)
